# De Novo Triacylglycerol Biosynthesis TG(14:0/16:1(9Z)/22:2(13Z,16Z)) (SMP0064028, PW065038)

Organism: Mus musculus
Category: Metabolic

## Summary
A triglyceride (TG, triacylglycerol, TAG, or triacylglyceride) is an ester derived from glycerol and three fatty acids. Triglycerides are the main constituents of body fat in humans and other animals, as well as vegetable fat. They are also present in the blood to enable the bidirectional transference of adipose fat and blood glucose from the liver, and are a major component of human skin oils (Wikipedia). De novo biosynthesis of triglycerides is also known as the phosphatidic acid pathway, and it is mainly associated with the liver and adipose tissue. All membrane-localized enzymes are coloured dark green in the image. First, dihydroxyacetone phosphate (or glycerone phosphate) from glycolysis is used by the cytosolic enzyme glycerol-3-phosphate dehydrogenase [NAD(+)] to synthesize sn-glycerol 3-phosphate. Second, the mitochondrial outer membrane enzyme glycerol-3-phosphate acyltransferase esterifies an acyl-group to the sn-1 position of sn-glycerol 3-phosphate to form 1-acyl-sn-glycerol 3-phosphate (lysophosphatidic acid or LPA). The next three steps are localized to the endoplasmic reticulum membrane. The enzyme 1-acyl-sn-glycerol-3-phosphate acyltransferase converts LPA into phosphatidic acid (1,2-diacyl-sn-glycerol 3-phosphate) by esterifying an acyl-group to the sn-2 position of the glycerol backbone. Next, magnesium-dependent phosphatidate phosphatase catalyzes the conversion of phosphatidic acid into diacylglycerol. Last, the enzyme diacylglycerol O-acyltransferase synthesizes triacylglycerol from diacylglycerol and a fatty acyl-CoA.

## Proteins
Diacylglycerol O-acyltransferase 1 (Dgat1, Q9Z2A7); Glycerol-3-phosphate acyltransferase 1, mitochondrial (Gpam, Q61586); Phosphatidate phosphatase LPIN1 (Lpin1, Q91ZP3); 1-acyl-sn-glycerol-3-phosphate acyltransferase beta (Agpat2, Q8K3K7); Glycerol-3-phosphate dehydrogenase [NAD(+)], cytoplasmic (Gpd1, P13707)

## Metabolites
Coenzyme A; DG(14:0/16:1(9Z)/0:0); Dihydroxyacetone phosphate; Docosadienoyl-CoA; Glycerol 3-phosphate; Hydrogen Ion; LPA(14:0/0:0); NAD; NADH; PA(14:0/16:1(9Z)); Palmitoleyl-CoA; Phosphate; TG(14:0/16:1(9Z)/22:2(13Z,16Z)); Tetradecanoyl-CoA; Water

## Reactions
1. NADH + Dihydroxyacetone phosphate + Hydrogen Ion => NAD + Glycerol 3-phosphate; enzyme: Glycerol-3-phosphate dehydrogenase [NAD(+)], cytoplasmic (Gpd1)
2. Tetradecanoyl-CoA + Glycerol 3-phosphate => Coenzyme A + LPA(14:0/0:0); enzyme: Glycerol-3-phosphate acyltransferase 1, mitochondrial (Gpam)
3. Transport: LPA(14:0/0:0) [Mitochondrial Outer Membrane] => LPA(14:0/0:0) [Endoplasmic Reticulum Membrane]
4. LPA(14:0/0:0) + Palmitoleyl-CoA => Coenzyme A + PA(14:0/16:1(9Z)); enzyme: 1-acyl-sn-glycerol-3-phosphate acyltransferase beta (Agpat2)
5. Water + PA(14:0/16:1(9Z)) => DG(14:0/16:1(9Z)/0:0) + Phosphate; enzyme: Phosphatidate phosphatase LPIN1 (Lpin1)
6. DG(14:0/16:1(9Z)/0:0) + Docosadienoyl-CoA => Coenzyme A + TG(14:0/16:1(9Z)/22:2(13Z,16Z)); enzyme: Diacylglycerol O-acyltransferase 1 (Dgat1)

## Linked pathways
Glycolysis via Dihydroxyacetone phosphate